Pathway: Sulfur cycle - Pseudomonas hefeiensis
KEGG pathway phef01320
Organism: Pseudomonas hefeiensis (Prokaryotes > Bacteria > other Gammaproteobacteria > Pseudomonas)
Derived from the reference map by orthology, which does not show that the pathway is active here.
Class: Pathway map

Assimilatory sulfate reduction, sulfate => H2S (module M00176, complete in this genome)
Step 1: Sulfate => Adenylyl sulfate. ATP + Sulfate <=> Diphosphate + Adenylyl sulfate (R00529, EC 2.7.7.4). Catalysed by bifunctional enzyme CysN/CysC: cysN (PSH57_04545); sulfate adenylyltransferase subunit 2: cysD (PSH57_04540).
Step 2: Adenylyl sulfate => 3'-Phosphoadenylyl sulfate. ATP + Adenylyl sulfate <=> ADP + 3'-Phosphoadenylyl sulfate (R00509, EC 2.7.1.25). Catalysed by adenylylsulfate kinase: cysC (PSH57_02610); bifunctional enzyme CysN/CysC: cysN.
Step 3: 3'-Phosphoadenylyl sulfate => Sulfite. Thioredoxin + 3'-Phosphoadenylyl sulfate <=> Thioredoxin disulfide + Sulfite + Adenosine 3',5'-bisphosphate (R02021, EC 1.8.4.8). Catalysed by phosphoadenosine phosphosulfate reductase: PSH57_08445.
Step 4: Sulfite => Hydrogen sulfide. Hydrogen sulfide + 3 NADP+ + 3 H2O <=> Sulfite + 3 NADPH + 3 H+ (R00858, EC 1.8.1.2). Catalysed by sulfite reductase (NADPH) flavoprotein alpha-component: PSH57_04200; sulfite reductase (NADPH) hemoprotein beta-component: PSH57_10300.

Further reactions
- Thiosulfate => Tetrathionate. 2 Thiosulfate + 2 Ferricytochrome c <=> Tetrathionate + 2 Ferrocytochrome c (R00029, EC 1.8.2.2). Catalysed by thiosulfate dehydrogenase: PSH57_12700.
- Thiosulfate => Sulfate. Thiosulfate + 5 H2O + 8 Ferricytochrome c <=> 2 Sulfate + 8 Ferrocytochrome c + 10 H+ (R10151). Catalysed by sulfur-oxidizing protein SoxY: PSH57_16015.
- Hydrogen sulfide => L-Cysteine. O-Acetyl-L-serine + Hydrogen sulfide <=> L-Cysteine + Acetate (R00897, EC 2.5.1.47). Catalysed by cysteine synthase: PSH57_22555.

Modules complete in this genome
- Assimilatory sulfate reduction, sulfate => H2S (M00176)
